Degradation of flavonoids - Rathayibacter toxicus 70137
KEGG pathway rtx00946
Organism: Rathayibacter toxicus 70137 (Prokaryotes > Bacteria > Actinomycetota > Rathayibacter)
Genes are placed on KEGG's reference pathway by orthology. The organism may not use every step.
Class: Metabolism > Biosynthesis of other secondary metabolites

Reactions
  Daidzin => Daidzein. Daidzin + H2O <=> Daidzein + beta-D-Glucose (R13051, EC 3.2.1.21). Catalysed by beta-glucosidase: TI83_02390.
  Genistin => Genistein. Genistin + H2O <=> Genistein + beta-D-Glucose (R13052, EC 3.2.1.21). Catalysed by beta-glucosidase: TI83_02390.
  Isoquercitrin => Quercetin. Isoquercitrin + H2O <=> Quercetin + beta-D-Glucose (R13065, EC 3.2.1.21). Catalysed by beta-glucosidase: TI83_02390.
  Naringenin 7-O-beta-D-glucoside => Naringenin. Naringenin 7-O-beta-D-glucoside + H2O <=> Naringenin + beta-D-Glucose (R13081, EC 3.2.1.21). Catalysed by beta-glucosidase: TI83_02390.
